AGORA2 Streptococcus pyogenes MGAS10394: genome-scale metabolic model of Streptococcus pyogenes MGAS10394 (version 2.01)
AGORA2 reconstructs the metabolism of human-associated microbes: drafts from KBase/ModelSEED refined with the DEMETER pipeline (Heinken et al. 2023, PMID 36658342).

The model has 941 reactions, 863 metabolites and 500 genes. Metabolites by compartment: cytosol 738, extracellular space 125.

Subsystems (reactions, genes):
- Exchange/demand reaction: 136, 111
- Transport, extracellular: 130, 82
- Glycerophospholipid metabolism: 121, 14
- Fatty acid synthesis: 87, 4
- Cell wall biosynthesis: 57, 21
- Nucleotide interconversion: 53, 26
- Glycolysis/gluconeogenesis: 28, 20
- Pyrimidine synthesis: 23, 15
- Folate metabolism: 21, 13
- Peptide metabolism: 18, 2
- Pyruvate metabolism: 15, 19
- Starch and sucrose metabolism: 14, 5
- Aminosugar metabolism: 12, 10
- Pentose phosphate pathway: 12, 13
- NAD metabolism: 12, 11
- Arginine and proline metabolism: 11, 8
- Purine synthesis: 11, 10
- Methionine and cysteine metabolism: 10, 13
- Pyrimidine catabolism: 10, 6
- Galactose metabolism: 9, 10
- Fatty acid oxidation: 9, 8
- Ubiquinone and other terpenoid-quinone biosynthesis: 9, 0
- Purine catabolism: 8, 7
- CoA synthesis: 8, 7
- Phenylalanine metabolism: 7, 8
- Valine, leucine, and isoleucine metabolism: 7, 8
- Vitamin B12 metabolism: 6, 0
- Butanoate metabolism: 5, 11
- Alanine and aspartate metabolism: 5, 4
- Drug metabolism: 5, 4
- Squalene and cholesterol synthesis: 5, 5
- Vitamin B6 metabolism: 5, 2
- Vitamin B2 metabolism: 5, 6
- Histidine metabolism: 5, 3
- Propanoate metabolism: 4, 5
- Nucleotide salvage pathway: 4, 4
- Cholesterol metabolism: 4, 2
- Pentose and glucuronate interconversions: 3, 3
- Glutathione metabolism: 3, 3
- Tetrahydrobiopterin metabolism: 3, 3
- Fructose and mannose metabolism: 3, 3
- Glutamate metabolism: 3, 2
- Inositol phosphate metabolism: 3, 1
- Reactions with no subsystem: 2, 5
- Terpenoid backbone biosynthesis: 2, 2
- Citric acid cycle: 2, 3
- Nucleotide sugar metabolism: 2, 2
- Urea cycle: 2, 1
- Unassigned: 2, 7
- ROS detoxification: 2, 2
- Thiamine metabolism: 2, 2
- Benzoate degradation: 1, 1
- Tryptophan metabolism: 1, 3
- Ascorbate and aldarate metabolism: 1, 1
- Biotin metabolism: 1, 3
- Heme synthesis: 1, 1
- Glycine, serine, alanine, and threonine metabolism: 1, 1
- tRNA Charging: 1, 1
- Miscellaneous: 1, 1
- Lysine metabolism: 1, 0
- Nitrogen metabolism: 1, 0
- Oxidative phosphorylation: 1, 1
- Lipoate metabolism: 1, 2
- Lipopolysaccharide biosynthesis: 1, 1
- Others: 1, 2
- Sulfur metabolism: 1, 2
- Tyrosine metabolism: 1, 1